Oxidative phosphorylation in Homo sapiens (part 2 of 3)
Subsystem of Homo sapiens (draeger-lab/SBTabEditor), a genome-scale metabolic model of Homo sapiens. It holds 10 reactions and 101 genes.

(continued) and ATP5MF and ATP5MC3) or (ATP5ME and ATP5PF and ATP5PD and ATP5MG and NSF and ATP5PB and ATP5MF and ATP5MC3) or (ATP5MC2 and ATP5ME and ATP5PD and NSF and ATP5PB and ATP5PF and ATP5MG and ATP5MF) or (ATP5MF and ATP5MG and ATP5ME and NSF and ATP5PD and ATP5PB and ATP5MC2 and ATP5PF) or (ATP5MG and ATP5ME and ATP5MF and ATP5MC2 and NSF and ATP5PD and ATP5PB and ATP5PF) or (ATP5MC1 and ATP5MF and ATP5PD and ATP5MG and NSF and ATP5PB and ATP5PF and ATP5ME) or (ATP5MF and ATP5ME and ATP5PB and NSF and ATP5PF and ATP5PD and ATP5MG and ATP5MC3) or (ATP5PF and ATP5ME and ATP5PB and ATP5MC2 and NSF and ATP5PD and ATP5MG and ATP5MF) or (ATP5PF and ATP5PB and ATP5MC1 and NSF and ATP5PD and ATP5ME and ATP5MG and ATP5MF) or (ATP5MF and ATP5ME and ATP5PB and ATP5MC2 and NSF and ATP5PD and ATP5MG and ATP5PF) or (ATP5ME and ATP5PB and ATP5PD and ATP5MG and NSF and ATP5MF and ATP5PF and ATP5MC3) or (ATP5MC1 and ATP5MF and ATP5PD and ATP5MG and NSF and ATP5PB and ATP5PF and ATP5ME) or (ATP5ME and ATP5MF and ATP5MC1 and ATP5MG and NSF and ATP5PD and ATP5PF and ATP5PB) or (ATP5ME and ATP5PD and ATP5PF and NSF and ATP5MF and ATP5PB and ATP5MC1 and ATP5MG) or (ATP5MG and ATP5PD and ATP5MF and ATP5MC3 and NSF and ATP5PB and ATP5ME and ATP5PF) or (ATP5PF and ATP5PB and ATP5PD and NSF and ATP5MF and ATP5ME and ATP5MG and ATP5MC3) or (ATP5MC1 and ATP5PB and ATP5PD and ATP5MG and NSF and ATP5MF and ATP5PF and ATP5ME) or (ATP5PF and ATP5MF and NSF and ATP5MC3 and ATP5MG and ATP5PD and ATP5PB and ATP5ME) or (ATP5MG and ATP5ME and ATP5PD and ATP5MC2 and NSF and ATP5PF and ATP5PB and ATP5MF) or (ATP5PF and ATP5PB and ATP5PD and ATP5MC3 and NSF and ATP5ME and ATP5MG and ATP5MF) or (ATP5MG and ATP5MC3 and ATP5PD and NSF and ATP5PF and ATP5ME and ATP5PB and ATP5MF) or (ATP5ME and ATP5PD and ATP5MC1 and ATP5MG and NSF and ATP5PF and ATP5MF and ATP5PB) or (ATP5MC3 and ATP5MF and ATP5PD and ATP5MG and NSF and ATP5PF and ATP5ME and ATP5PB) or (ATP5PF and ATP5PD and ATP5MC1 and ATP5MG and NSF and ATP5PB and ATP5MF and ATP5ME) or (ATP5PF and ATP5PB and ATP5PD and NSF and ATP5MF and ATP5ME and ATP5MG and ATP5MC3) or (ATP5ME and ATP5MF and NSF and ATP5MG and ATP5MC2 and ATP5PD and ATP5PF and ATP5PB) or (ATP5PB and ATP5PD and ATP5MF and ATP5MC3 and NSF and ATP5PF and ATP5ME and ATP5MG) or (ATP5ME and ATP5PF and ATP5PD and ATP5MG and NSF and ATP5MF and ATP5MC3 and ATP5PB) or (ATP5ME and ATP5PF and ATP5MC1 and ATP5MG and NSF and ATP5PD and ATP5MF and ATP5PB) or (ATP5PF and ATP5MF and ATP5PD and ATP5MG and NSF and ATP5PB and ATP5MC3 and ATP5ME) or (ATP5ME and ATP5MF and ATP5MC1 and ATP5MG and NSF and ATP5PF and ATP5PD and ATP5PB) or (ATP5PF and ATP5MF and NSF and ATP5MG and ATP5MC2 and ATP5PD and ATP5PB and ATP5ME) or (ATP5PF and ATP5MC3 and ATP5PD and NSF and ATP5PB and ATP5ME and ATP5MG and ATP5MF) or (ATP5MC3 and ATP5PF and ATP5PD and ATP5MG and NSF and ATP5MF and ATP5ME and ATP5PB) or (ATP5MF and ATP5MC3 and ATP5PD and NSF and ATP5PB and ATP5ME and ATP5MG and ATP5PF) or (ATP5PF and ATP5MF and ATP5MC1 and ATP5MG and NSF and ATP5PD and ATP5PB and ATP5ME) or (ATP5PF and ATP5PB and ATP5PD and ATP5MG and NSF and ATP5MF and ATP5MC2 and ATP5ME) or (ATP5PF and ATP5PB and NSF and ATP5MG and ATP5MC2 and ATP5PD and ATP5MF and ATP5ME) or (ATP5MG and ATP5ME and ATP5PB and NSF and ATP5MF and ATP5PD and ATP5MC3 and ATP5PF) or (ATP5MG and ATP5MC1 and ATP5PB and NSF and ATP5MF and ATP5PD and ATP5ME and ATP5PF) or (ATP5MF and ATP5PB and ATP5MC1 and ATP5MG and NSF and ATP5PD and ATP5PF and ATP5ME) or (ATP5MC3 and ATP5PF and ATP5PD and ATP5MG and NSF and ATP5MF and ATP5ME and ATP5PB) or (ATP5MC1 and ATP5MF and ATP5PD and ATP5MG and NSF and ATP5PB and ATP5PF and ATP5ME) or (ATP5ME and ATP5MF and ATP5PD and ATP5MG and NSF and ATP5PB and ATP5PF and ATP5MC3) or (ATP5MG and ATP5PF and ATP5PB and ATP5MC3 and NSF and ATP5PD and ATP5ME and ATP5MF) or (ATP5ME and ATP5PF and NSF and ATP5MG and ATP5MC2 and ATP5PD and ATP5MF and ATP5PB) or (ATP5MC1 and ATP5MF and ATP5PD and ATP5MG and NSF and ATP5PB and ATP5PF and ATP5ME) or (ATP5MC1 and ATP5PB and ATP5PD and ATP5MG and NSF and ATP5MF and ATP5PF and ATP5ME) or (ATP5ME and ATP5MC2 and ATP5PD and ATP5MG and NSF and ATP5MF and ATP5PF and ATP5PB) or (ATP5ME and ATP5MC2 and ATP5PD and ATP5MG and NSF and ATP5MF and ATP5PF and ATP5PB) or (ATP5ME and ATP5PB and ATP5PD and ATP5MG and NSF and ATP5MF and ATP5PF and ATP5MC3) or (ATP5MC2 and ATP5PB and ATP5PF and NSF and ATP5PD and ATP5ME and ATP5MG and ATP5MF) or (ATP5ME and ATP5PF and ATP5PD and ATP5MG and NSF and ATP5PB and ATP5MF and ATP5MC3) or (ATP5MF and ATP5PF and NSF and ATP5MG and ATP5MC2 and ATP5PD and ATP5PB and ATP5ME) or (ATP5ME and ATP5MF and ATP5PD and ATP5MG and NSF and ATP5PF and ATP5PB and ATP5MC3) or (ATP5PF and ATP5PB and ATP5MC1 and NSF and ATP5PD and ATP5ME and ATP5MG and ATP5MF) or (ATP5MF and ATP5MC2 and ATP5PD and ATP5MG and NSF and ATP5PB and ATP5PF and ATP5ME) or (ATP5MF and ATP5PD and ATP5MC1 and ATP5MG and NSF and ATP5PB and ATP5PF and ATP5ME) or (ATP5ME and ATP5MF and ATP5PD and ATP5MG and NSF and ATP5PF and ATP5MC3 and ATP5PB) or (ATP5ME and ATP5PF and ATP5MF and ATP5MC3 and NSF and ATP5PB and ATP5PD and ATP5MG) or (ATP5ME and ATP5MF and ATP5MC1 and ATP5MG and NSF and ATP5PD and ATP5PF and ATP5PB) or (ATP5PF and ATP5MF and ATP5PD and ATP5MG and NSF and ATP5PB and ATP5MC2 and ATP5ME) or (ATP5ME and ATP5MF and NSF and ATP5MG and ATP5MC2 and ATP5PD and ATP5PF and ATP5PB) or (ATP5MC2 and ATP5PB and ATP5PD and NSF and ATP5PF and ATP5ME and ATP5MG and ATP5MF) or (ATP5MF and ATP5PB and NSF and ATP5MC3 and ATP5MG and ATP5PD and ATP5PF and ATP5ME) or (ATP5ME and ATP5MC1 and ATP5PD and ATP5MG and NSF and ATP5MF and ATP5PF and ATP5PB) or (ATP5MF and ATP5MG and ATP5PD and NSF and ATP5PB and ATP5ME and ATP5MC2 and ATP5PF) or (ATP5ME and ATP5MC3 and ATP5PD and ATP5MG and NSF and ATP5MF and ATP5PF and ATP5PB) or (ATP5MC3 and ATP5MF and ATP5PD and ATP5MG and NSF and ATP5PF and ATP5ME and ATP5PB) or (ATP5PF and ATP5MG and ATP5PD and NSF and ATP5PB and ATP5ME and ATP5MF and ATP5MC3) or (ATP5ME and ATP5MF and ATP5MC1 and ATP5MG and NSF and ATP5PD and ATP5PF and ATP5PB) or (ATP5PF and ATP5PB and ATP5MC1 and ATP5MG and NSF and ATP5PD and ATP5MF and ATP5ME) or (ATP5PF and ATP5PB and ATP5MC1 and ATP5MG and NSF and ATP5PD and ATP5MF and ATP5ME) or (ATP5MF and ATP5PB and ATP5ME and NSF and ATP5PD and ATP5MC3 and ATP5MG and ATP5PF) or (ATP5MF and ATP5ME and ATP5PF and NSF and ATP5PB and ATP5PD and ATP5MG and ATP5MC3) or (ATP5PF and ATP5PB and ATP5ME and NSF and ATP5PD and ATP5MC3 and ATP5MG and ATP5MF) or (ATP5PF and ATP5MF and NSF and ATP5MC3 and ATP5MG and ATP5PD and ATP5PB and ATP5ME) or (ATP5PB and ATP5PF and ATP5MF and ATP5MC2 and NSF and ATP5PD and ATP5ME and ATP5MG) or (ATP5MF and ATP5MC3 and ATP5PD and NSF and ATP5PB and ATP5ME and ATP5MG and ATP5PF) or (ATP5ME and ATP5PF and ATP5PD and ATP5MG and NSF and ATP5MF and ATP5MC1 and ATP5PB) or (ATP5PF and ATP5ME and ATP5PD and NSF and ATP5PB and ATP5MC1 and ATP5MG and ATP5MF) or (ATP5ME and ATP5MF and NSF and ATP5MG and ATP5MC2 and ATP5PD and ATP5PF and ATP5PB) or (ATP5PF and ATP5PB and ATP5PD and ATP5MG and NSF and ATP5MF and ATP5MC2 and ATP5ME) or (ATP5MC3 and ATP5PF and ATP5PD and ATP5MG and NSF and ATP5PB and ATP5MF and ATP5ME) or (ATP5PF and ATP5MF and NSF and ATP5MC3 and ATP5MG and ATP5PD and ATP5PB and ATP5ME) or (ATP5MF and ATP5PB and ATP5ME and NSF and ATP5PD and ATP5MC3 and ATP5MG and ATP5PF) or (ATP5ME and ATP5PD and ATP5MC1 and ATP5MG and NSF and ATP5MF and ATP5PF and ATP5PB) or (ATP5MC2 and ATP5ME and ATP5PB and NSF and ATP5MF and ATP5PD and ATP5MG and ATP5PF) or (ATP5PF and ATP5PB and ATP5MC1 and ATP5MG and NSF and ATP5MF and ATP5PD and ATP5ME) or (ATP5MG and ATP5ME and ATP5MF and ATP5MC3 and NSF and ATP5PD and ATP5PB and ATP5PF) or (ATP5MF and ATP5ME and ATP5PB and ATP5MC3 and NSF and ATP5PD and ATP5MG and ATP5PF) or (ATP5PF and ATP5PD and ATP5MC1 and ATP5MG and NSF and ATP5PB and ATP5MF and ATP5ME) or (ATP5PF and ATP5PB and ATP5ME and NSF and ATP5PD and ATP5MC3 and ATP5MG and ATP5MF) or (ATP5MG and ATP5PD and ATP5PF and NSF and ATP5MF and ATP5PB and ATP5ME and ATP5MC2) or (ATP5PF and ATP5MG and ATP5PD and NSF and ATP5PB and ATP5ME and ATP5MF and ATP5MC3) or (ATP5ME and ATP5PF and ATP5MC1 and ATP5MG and NSF and ATP5PD and ATP5MF and ATP5PB) or (ATP5MF and ATP5PF and ATP5MC1 and ATP5MG and NSF and ATP5PD and ATP5PB and ATP5ME) or (ATP5MG and ATP5PF and ATP5PB and ATP5MC2 and NSF and ATP5PD and ATP5ME and ATP5MF) or (ATP5MF and ATP5PB and NSF and ATP5MC3 and ATP5MG and ATP5PD and ATP5PF and ATP5ME) or (ATP5PF and ATP5PB and NSF and ATP5MC3 and ATP5MG and ATP5PD and ATP5MF and ATP5ME) or (ATP5ME and ATP5MF and ATP5PD and ATP5MG and NSF and ATP5PF and ATP5MC1 and ATP5PB) or (ATP5MC3 and ATP5PF and ATP5PD and ATP5MG and NSF and ATP5MF and ATP5ME and ATP5PB) or (ATP5ME and ATP5MF and NSF and ATP5MC3 and ATP5MG and ATP5PD and ATP5PF and ATP5PB) or (ATP5MC3 and ATP5MF and ATP5PD and ATP5MG and NSF and ATP5PB and ATP5PF and ATP5ME) or (ATP5PF and ATP5MF and NSF and ATP5MG and ATP5MC2 and ATP5PD and ATP5PB and ATP5ME) or (ATP5ME and ATP5PD and ATP5PB and NSF and ATP5MF and ATP5PF and ATP5MC1 and ATP5MG) or (ATP5ME and ATP5MF and ATP5PD and ATP5MG and NSF and ATP5PB and ATP5PF and ATP5MC3) or (ATP5ME and ATP5PF and ATP5PD and ATP5MG and NSF and ATP5MC2 and ATP5MF and ATP5PB) or (ATP5PF and ATP5PB and ATP5MC1 and ATP5MG and NSF and ATP5MF and ATP5PD and ATP5ME) or (ATP5ME and ATP5PB and ATP5PD and ATP5MG and NSF and ATP5MF and ATP5PF and ATP5MC3) or (ATP5PF and ATP5ME and ATP5PB and ATP5MC2 and NSF and ATP5PD and ATP5MG and ATP5MF) or (ATP5MG and ATP5ME and ATP5PD and NSF and ATP5MF and ATP5PF and ATP5PB and ATP5MC3) or (ATP5PF and ATP5MF and ATP5PD and ATP5MG and NSF and ATP5PB and ATP5MC2 and ATP5ME) or (ATP5PF and ATP5PB and ATP5PD and ATP5MG and NSF and ATP5MF and ATP5MC3 and ATP5ME) or (ATP5PF and ATP5MF and NSF and ATP5MC3 and ATP5MG and ATP5PD and ATP5PB and ATP5ME) or (ATP5MG and ATP5PF and ATP5PB and ATP5MC3 and NSF and ATP5PD and ATP5ME and ATP5MF) or (ATP5MC2 and ATP5ME and ATP5PB and NSF and ATP5MF and ATP5PD and ATP5MG and ATP5PF) or (ATP5ME and ATP5PB and ATP5PD and ATP5MG and NSF and ATP5MF and ATP5PF and ATP5MC3) or (ATP5ME and ATP5MF and ATP5PD and ATP5MG and NSF and ATP5PB and ATP5PF and ATP5MC3) or (ATP5MG and ATP5PF and ATP5PB and ATP5MC2 and NSF and ATP5PD and ATP5ME and ATP5MF) or (ATP5PF and ATP5PB and ATP5MC1 and ATP5MG and NSF and ATP5PD and ATP5MF and ATP5ME) or (ATP5MC2 and ATP5ME and ATP5PB and NSF and ATP5MF and ATP5PD and ATP5MG and ATP5PF) or (ATP5MF and ATP5PD and ATP5MC1 and ATP5MG and NSF and ATP5PB and ATP5PF and ATP5ME) or (ATP5PF and ATP5MF and ATP5MC1 and ATP5MG and NSF and ATP5PB and ATP5PD and ATP5ME) or (ATP5ME and ATP5PB and ATP5PD and ATP5MG and NSF and ATP5MF and ATP5PF and ATP5MC3) or (ATP5MC2 and ATP5PB and ATP5PD and NSF and ATP5PF and ATP5ME and ATP5MG and ATP5MF) or (ATP5PF and ATP5MC2 and ATP5PD and ATP5MG and NSF and ATP5PB and ATP5MF and ATP5ME) or (ATP5MC3 and ATP5MG and ATP5ME and NSF and ATP5PD and ATP5PB and ATP5MF and ATP5PF) or (ATP5MF and ATP5ME and ATP5PB and ATP5MC2 and NSF and ATP5PD and ATP5MG and ATP5PF) or (ATP5PF and ATP5MF and ATP5PD and ATP5MG and NSF and ATP5PB and ATP5MC3 and ATP5ME) or (ATP5MG and ATP5MC3 and ATP5PD and NSF and ATP5PF and ATP5ME and ATP5PB and ATP5MF) or (ATP5PF and ATP5MG and ATP5PD and NSF and ATP5PB and ATP5ME and ATP5MC2 and ATP5MF) or (ATP5MF and ATP5PB and ATP5PD and ATP5MC2 and NSF and ATP5ME and ATP5MG and ATP5PF) or (ATP5MG and ATP5PD and ATP5PB and NSF and ATP5MF and ATP5PF and ATP5ME and ATP5MC2) or (ATP5MG and ATP5ME and ATP5PF and NSF and ATP5PD and ATP5MC1 and ATP5PB and ATP5MF) or (ATP5ME and ATP5PF and ATP5MC1 and ATP5MG and NSF and ATP5PD and ATP5MF and ATP5PB) or (ATP5MF and ATP5MC2 and ATP5PD and ATP5MG and NSF and ATP5PF and ATP5PB and ATP5ME) or (ATP5PF and ATP5MF and NSF and ATP5MG and ATP5MC2 and ATP5PD and ATP5PB and ATP5ME) or (ATP5MF and ATP5ME and ATP5PB and ATP5MC2 and NSF and ATP5PD and ATP5MG and ATP5PF) or (ATP5MG and ATP5MC3 and ATP5PF and NSF and ATP5PD and ATP5ME and ATP5PB and ATP5MF) or (ATP5MC1 and ATP5PB and ATP5PD and ATP5MG and NSF and ATP5MF and ATP5PF and ATP5ME) or (ATP5PF and ATP5ME and ATP5PB and NSF and ATP5MF and ATP5PD and ATP5MG and ATP5MC3) or (ATP5PF and ATP5PB and ATP5MC1 and ATP5MG and NSF and ATP5MF and ATP5PD and ATP5ME) or (ATP5MC2 and ATP5ME and ATP5PD and NSF and ATP5PB and ATP5PF and ATP5MG and ATP5MF) or (ATP5MF and ATP5PB and ATP5PD and ATP5MC3 and NSF and ATP5ME and ATP5MG and ATP5PF) or (ATP5MC3 and ATP5MG and ATP5PD and NSF and ATP5PB and ATP5ME and ATP5MF and ATP5PF) or (ATP5ME and ATP5PF and ATP5PD and ATP5MG and NSF and ATP5MF and ATP5MC3 and ATP5PB) or (ATP5ME and ATP5PB and ATP5PD and ATP5MG and NSF and ATP5MF and ATP5PF and ATP5MC3) or (ATP5PF and ATP5ME and ATP5PB and ATP5MC3 and NSF and ATP5PD and ATP5MG and ATP5MF) or (ATP5MF and ATP5ME and ATP5PD and NSF and ATP5PB and ATP5MC1 and ATP5MG and ATP5PF) or (ATP5MG and ATP5MC3 and ATP5PF and NSF and ATP5PD and ATP5ME and ATP5PB and ATP5MF) or (ATP5MC3 and ATP5MF and ATP5PD and ATP5MG and NSF and ATP5PF and ATP5ME and ATP5PB) or (ATP5MF and ATP5PB and NSF and ATP5MG and ATP5MC2 and ATP5PD and ATP5PF and ATP5ME) or (ATP5MG and ATP5ME and ATP5PD and ATP5MC3 and NSF and ATP5PF and ATP5PB and ATP5MF) or (ATP5PF and ATP5MF and ATP5PD and ATP5MG and NSF and ATP5PB and ATP5MC3 and ATP5ME) or (ATP5MC2 and ATP5ME and ATP5PD and NSF and ATP5PB and ATP5PF and ATP5MG and ATP5MF) or (ATP5ME and ATP5MF and NSF and ATP5MC3 and ATP5MG and ATP5PD and ATP5PF and ATP5PB) or (ATP5MG and ATP5MC1 and ATP5PD and NSF and ATP5PB and ATP5PF and ATP5ME and ATP5MF) or (ATP5MF and ATP5PB and NSF and ATP5MC3 and ATP5MG and ATP5PD and ATP5PF and ATP5ME) or (ATP5PF and ATP5MF and ATP5PD and ATP5MG and NSF and ATP5PB and ATP5MC1 and ATP5ME) or (ATP5PF and ATP5PB and ATP5MC1 and ATP5MG and NSF and ATP5PD and ATP5MF and ATP5ME) or (ATP5PF and ATP5MF and ATP5MC1 and ATP5MG and NSF and ATP5PD and ATP5PB and ATP5ME) or (ATP5MC3 and ATP5PF and ATP5PD and ATP5MG and NSF and ATP5MF and ATP5ME and ATP5PB) or (ATP5PF and ATP5PB and ATP5MC1 and ATP5MG and NSF and ATP5PD and ATP5MF and ATP5ME) or (ATP5PF and ATP5MC3 and ATP5PD and NSF and ATP5PB and ATP5ME and ATP5MG and ATP5MF) or (ATP5MF and ATP5PB and NSF and ATP5MC3 and ATP5MG and ATP5PD and ATP5PF and ATP5ME) or (ATP5PF and ATP5MF and ATP5MC1 and ATP5MG and NSF and ATP5PB and ATP5PD and ATP5ME) or (ATP5MC3 and ATP5PF and ATP5PD and ATP5MG and NSF and ATP5PB and ATP5MF and ATP5ME) or (ATP5ME and ATP5MF and ATP5PD and ATP5MG and NSF and ATP5PB and ATP5PF and ATP5MC3) or (ATP5MF and ATP5MG and ATP5PD and NSF and ATP5PB and ATP5ME and ATP5MC2 and ATP5PF) or (ATP5PF and ATP5MF and ATP5PD and ATP5MG and NSF and ATP5PB and ATP5MC2 and ATP5ME) or (ATP5MG and ATP5MC1 and ATP5PB and NSF and ATP5MF and ATP5PD and ATP5ME and ATP5PF) or (ATP5ME and ATP5MF and ATP5MC1 and ATP5MG and NSF and ATP5PD and ATP5PF and ATP5PB) or (ATP5ME and ATP5MF and ATP5PD and ATP5MG and NSF and ATP5PF and ATP5MC1 and ATP5PB) or (ATP5ME and ATP5PF and ATP5MC1 and ATP5MG and NSF and ATP5PD and ATP5MF and ATP5PB) or (ATP5PF and ATP5PB and ATP5PD and ATP5MG and NSF and ATP5MF and ATP5MC1 and ATP5ME) or (ATP5MC3 and ATP5PB and ATP5PD and ATP5MG and NSF and ATP5MF and ATP5PF and ATP5ME) or (ATP5MC3 and ATP5MF and ATP5PD and ATP5MG and NSF and ATP5PB and ATP5PF and ATP5ME) or (ATP5PF and ATP5MF and NSF and ATP5MG and ATP5MC2 and ATP5PD and ATP5PB and ATP5ME) or (ATP5ME and ATP5PF and ATP5PD and ATP5MG and NSF and ATP5PB and ATP5MF and ATP5MC3) or (ATP5PF and ATP5MF and NSF and ATP5MC3 and ATP5MG and ATP5PD and ATP5PB and ATP5ME) or (ATP5PF and ATP5ME and ATP5PD and NSF and ATP5PB and ATP5MC1 and ATP5MG and ATP5MF) or (ATP5ME and ATP5MF and ATP5PD and ATP5MG and NSF and ATP5MC2 and ATP5PF and ATP5PB) or (ATP5MF and ATP5PF and ATP5PD and ATP5MG and NSF and ATP5PB and ATP5MC2 and ATP5ME) or (ATP5PF and ATP5PB and ATP5MC1 and ATP5MG and NSF and ATP5MF and ATP5PD and ATP5ME) or (ATP5MG and ATP5ME and ATP5MF and ATP5MC3 and NSF and ATP5PD and ATP5PB and ATP5PF) or (ATP5MG and ATP5MC3 and ATP5PD and NSF and ATP5MF and ATP5ME and ATP5PB and ATP5PF) or (ATP5MG and ATP5ME and ATP5PD and NSF and ATP5MF and ATP5MC1 and ATP5PB and ATP5PF) or (ATP5ME and ATP5PF and ATP5PD and ATP5MG and NSF and ATP5MF and ATP5PB and ATP5MC3) or (ATP5ME and ATP5MF and ATP5PD and ATP5MG and NSF and ATP5PB and ATP5PF and ATP5MC3) or (ATP5MF and ATP5PB and ATP5MC1 and ATP5MG and NSF and ATP5PD and ATP5PF and ATP5ME) or (ATP5MF and ATP5MC3 and ATP5PD and NSF and ATP5PB and ATP5ME and ATP5MG and ATP5PF) or (ATP5MG and ATP5ME and ATP5PD and NSF and ATP5PB and ATP5PF and ATP5MC3 and ATP5MF) or (ATP5PF and ATP5ME and ATP5PB and NSF and ATP5MF and ATP5PD and ATP5MG and ATP5MC3) or (ATP5ME and ATP5MF and ATP5PD and ATP5MG and NSF and ATP5PF and ATP5MC2 and ATP5PB) or (ATP5MG and ATP5PF and ATP5PB and NSF and ATP5MF and ATP5PD and ATP5ME and ATP5MC2) or (ATP5MG and ATP5ME and ATP5PD and ATP5MC3 and NSF and ATP5PF and ATP5PB and ATP5MF) or (ATP5MC2 and ATP5PB and ATP5PD and NSF and ATP5MF and ATP5ME and ATP5MG and ATP5PF) or (ATP5PF and ATP5MF and NSF and ATP5MG and ATP5MC2 and ATP5PD and ATP5PB and ATP5ME) or (ATP5MF and ATP5PB and NSF and ATP5MG and ATP5MC2 and ATP5PD and ATP5PF and ATP5ME) or (ATP5PF and ATP5PB and ATP5MC1 and ATP5MG and NSF and ATP5PD and ATP5MF and ATP5ME) or (ATP5PF and ATP5MF and ATP5MC1 and ATP5MG and NSF and ATP5PB and ATP5PD and ATP5ME) or (ATP5MC2 and ATP5ME and ATP5PF and NSF and ATP5PB and ATP5PD and ATP5MG and ATP5MF) or (ATP5PF and ATP5PB and NSF and ATP5MC3 and ATP5MG and ATP5PD and ATP5MF and ATP5ME) or (ATP5MG and ATP5PD and ATP5PF and ATP5MC2 and NSF and ATP5PB and ATP5ME and ATP5MF) or (ATP5PD and ATP5PF and ATP5MC1 and ATP5MG and NSF and ATP5MF and ATP5PB and ATP5ME) or (ATP5ME and ATP5MF and ATP5MC1 and ATP5MG and NSF and ATP5PD and ATP5PF and ATP5PB) or (ATP5PF and ATP5MF and ATP5MC1 and ATP5MG and NSF and ATP5PD and ATP5PB and ATP5ME) or (ATP5PF and ATP5PB and NSF and ATP5MC3 and ATP5MG and ATP5PD and ATP5MF and ATP5ME) or (ATP5MF and ATP5MC3 and ATP5PD and NSF and ATP5PB and ATP5ME and ATP5MG and ATP5PF) or (ATP5PF and ATP5MF and ATP5MC1 and ATP5MG and NSF and ATP5PD and ATP5PB and ATP5ME) or (ATP5MC3 and ATP5PF and ATP5PD and ATP5MG and NSF and ATP5MF and ATP5ME and ATP5PB) or (ATP5MG and ATP5PD and ATP5MF and ATP5MC2 and NSF and ATP5PB and ATP5ME and ATP5PF) or (ATP5ME and ATP5PF and ATP5PD and ATP5MG and NSF and ATP5MF and ATP5MC1 and ATP5PB) or (ATP5MC3 and ATP5PF and ATP5PD and ATP5MG and NSF and ATP5MF and ATP5ME and ATP5PB) or (ATP5MG and ATP5PD and ATP5PB and ATP5MC3 and NSF and ATP5PF and ATP5ME and ATP5MF) or (ATP5MG and ATP5PF and ATP5PB and ATP5MC3 and NSF and ATP5PD and ATP5ME and ATP5MF) or (ATP5ME and ATP5PB and ATP5PD and ATP5MG and NSF and ATP5MF and ATP5PF and ATP5MC3) or (ATP5ME and ATP5MF and NSF and ATP5MG and ATP5MC2 and ATP5PD and ATP5PF and ATP5PB) or (ATP5MF and ATP5ME and ATP5PD and NSF and ATP5PB and ATP5PF and ATP5MG and ATP5MC3) or (ATP5MG and ATP5ME and ATP5PF and ATP5MC2 and NSF and ATP5PD and ATP5PB and ATP5MF) or (ATP5PF and ATP5PB and NSF and ATP5MG and ATP5MC2 and ATP5PD and ATP5MF and ATP5ME) or (ATP5ME and ATP5MF and ATP5PD and ATP5MG and NSF and ATP5PF and ATP5MC1 and ATP5PB) or (ATP5PF and ATP5PB and ATP5MC1 and ATP5MG and NSF and ATP5MF and ATP5PD and ATP5ME) or (ATP5PF and ATP5MF and ATP5MC1 and ATP5MG and NSF and ATP5PD and ATP5PB and ATP5ME) or (ATP5MF and ATP5PF and NSF and ATP5MC3 and ATP5MG and ATP5PD and ATP5PB and ATP5ME) or (ATP5MG and ATP5ME and ATP5PD and NSF and ATP5PB and ATP5PF and ATP5MC3 and ATP5MF) or (ATP5MC2 and ATP5PB and ATP5PD and ATP5MG and NSF and ATP5MF and ATP5PF and ATP5ME) or (ATP5MC3 and ATP5PB and ATP5PD and ATP5MG and NSF and ATP5MF and ATP5PF and ATP5ME) or (ATP5MC2 and ATP5PB and ATP5PD and NSF and ATP5MF and ATP5ME and ATP5MG and ATP5PF) or (ATP5PF and ATP5MG and ATP5PD and NSF and ATP5PB and ATP5ME and ATP5MC2 and ATP5MF) or (ATP5MG and ATP5PD and ATP5PB and ATP5MC3 and NSF and ATP5PF and ATP5ME and ATP5MF) or (ATP5MC1 and ATP5PF and ATP5PD and ATP5MG and NSF and ATP5PB and ATP5MF and ATP5ME) or (ATP5MG and ATP5MC1 and ATP5PB and NSF and ATP5MF and ATP5PD and ATP5ME and ATP5PF) or (ATP5MF and ATP5MG and ATP5ME and NSF and ATP5PD and ATP5PB and ATP5MC2 and ATP5PF) or (ATP5PF and ATP5PB and ATP5MC1 and ATP5MG and NSF and ATP5MF and ATP5PD and ATP5ME) or (ATP5MF and ATP5ME and ATP5PD and NSF and ATP5PB and ATP5MC1 and ATP5MG and ATP5PF) or (ATP5PF and ATP5MC2 and ATP5PD and ATP5MG and NSF and ATP5PB and ATP5MF and ATP5ME) or (ATP5MG and ATP5ME and ATP5PF and ATP5MC2 and NSF and ATP5PD and ATP5PB and ATP5MF) or (ATP5MF and ATP5MC3 and ATP5PD and NSF and ATP5PB and ATP5ME and ATP5MG and ATP5PF) or (ATP5MC3 and ATP5PF and ATP5PD and ATP5MG and NSF and ATP5MF and ATP5ME and ATP5PB) or (ATP5ME and ATP5MF and ATP5MC1 and ATP5MG and NSF and ATP5PD and ATP5PF and ATP5PB) or (ATP5PB and ATP5ME and ATP5PF and NSF and ATP5MF and ATP5PD and ATP5MC3 and ATP5MG) or (ATP5MC3 and ATP5MG and ATP5PD and NSF and ATP5PB and ATP5ME and ATP5PF and ATP5MF) or (ATP5PF and ATP5MF and ATP5MC1 and ATP5MG and NSF and ATP5PD and ATP5PB and ATP5ME) or (ATP5ME and ATP5MF and NSF and ATP5MG and ATP5MC2 and ATP5PD and ATP5PF and ATP5PB) or (ATP5PB and ATP5MC1 and ATP5PF and NSF and ATP5MF and ATP5PD and ATP5ME and ATP5MG) or (ATP5PF and ATP5MF and NSF and ATP5MG and ATP5MC2 and ATP5PD and ATP5PB and ATP5ME) or (ATP5PF and ATP5PB and NSF and ATP5MC3 and ATP5MG and ATP5PD and ATP5MF and ATP5ME) or (ATP5PF and ATP5MC3 and ATP5PD and NSF and ATP5PB and ATP5ME and ATP5MG and ATP5MF) or (ATP5MG and ATP5ME and ATP5PD and ATP5MC2 and NSF and ATP5PF and ATP5PB and ATP5MF) or (ATP5MG and ATP5PD and ATP5PB and NSF and ATP5MF and ATP5PF and ATP5ME and ATP5MC3) or (ATP5PF and ATP5PB and ATP5PD and ATP5MG and NSF and ATP5MF and ATP5MC1 and ATP5ME) or (ATP5ME and ATP5MF and ATP5PD and ATP5MG and NSF and ATP5PB and ATP5PF and ATP5MC3) or (ATP5MF and ATP5MG and ATP5PD and NSF and ATP5PB and ATP5ME and ATP5MC3 and ATP5PF) or (ATP5ME and ATP5MF and ATP5PD and ATP5MG and NSF and ATP5PF and ATP5MC1 and ATP5PB) or (ATP5PB and ATP5ME and ATP5PD and NSF and ATP5MF and ATP5PF and ATP5MC3 and ATP5MG) or (ATP5ME and ATP5PB and ATP5PD and ATP5MG and NSF and ATP5MF and ATP5PF and ATP5MC3) or (ATP5MG and ATP5ME and ATP5MF and ATP5MC2 and NSF and ATP5PD and ATP5PB and ATP5PF) or (ATP5PF and ATP5ME and ATP5PB and ATP5MC3 and NSF and ATP5PD and ATP5MG and ATP5MF) or (ATP5ME and ATP5MC1 and ATP5PD and ATP5MG and NSF and ATP5MF and ATP5PF and ATP5PB) or (ATP5MC3 and ATP5PF and ATP5PD and ATP5MG and NSF and ATP5MF and ATP5ME and ATP5PB) or (ATP5MF and ATP5ME and ATP5PB and ATP5MC3 and NSF and ATP5PD and ATP5MG and ATP5PF) or (ATP5PD and ATP5MF and ATP5MC1 and ATP5MG and NSF and ATP5PF and ATP5PB and ATP5ME) or (ATP5MC3 and ATP5PD and ATP5PF and NSF and ATP5MF and ATP5PB and ATP5ME and ATP5MG) or (ATP5MG and ATP5ME and ATP5PB and NSF and ATP5PF and ATP5PD and ATP5MC3 and ATP5MF) or (ATP5ME and ATP5PB and ATP5PD and ATP5MG and NSF and ATP5MF and ATP5PF and ATP5MC3) or (ATP5MC3 and ATP5PD and ATP5PB and NSF and ATP5MF and ATP5PF and ATP5ME and ATP5MG) or (ATP5ME and ATP5PF and NSF and ATP5MC3 and ATP5MG and ATP5PD and ATP5MF and ATP5PB) or (ATP5PF and ATP5ME and ATP5PB and NSF and ATP5MF and ATP5PD and ATP5MG and ATP5MC3) or (ATP5MC2 and ATP5ME and ATP5PD and NSF and ATP5PB and ATP5PF and ATP5MG and ATP5MF) or (ATP5MF and ATP5MG and ATP5ME and NSF and ATP5PD and ATP5PB and ATP5MC2 and ATP5PF) or (ATP5ME and ATP5MF and NSF and ATP5MC3 and ATP5MG and ATP5PD and ATP5PF and ATP5PB) or (ATP5PF and ATP5MF and ATP5MC1 and ATP5MG and NSF and ATP5PD and ATP5PB and ATP5ME) or (ATP5PF and ATP5MG and ATP5PD and NSF and ATP5PB and ATP5ME and ATP5MC2 and ATP5MF) or (ATP5MG and ATP5ME and ATP5PB and NSF and ATP5MF and ATP5PD and ATP5MC3 and ATP5PF) or (ATP5MG and ATP5ME and ATP5PF and NSF and ATP5MF and ATP5PD and ATP5PB and ATP5MC3) or (ATP5MF and ATP5PB and ATP5PD and ATP5MC3 and NSF and ATP5ME and ATP5MG and ATP5PF) or (ATP5MF and ATP5MC3 and ATP5PD and NSF and ATP5PB and ATP5ME and ATP5MG and ATP5PF) or (ATP5MF and ATP5PB and NSF and ATP5MC3 and ATP5MG and ATP5PD and ATP5PF and ATP5ME) or (ATP5MC1 and ATP5MF and ATP5PD and ATP5MG and NSF and ATP5PB and ATP5PF and ATP5ME) or (ATP5MF and ATP5PB and ATP5PD and ATP5MC2 and NSF and ATP5ME and ATP5MG and ATP5PF) or (ATP5PF and ATP5MF and ATP5PD and ATP5MG and NSF and ATP5PB and ATP5MC1 and ATP5ME) or (ATP5PB and ATP5PF and NSF and ATP5MC3 and ATP5MG and ATP5PD and ATP5MF and ATP5ME) or (ATP5MF and ATP5PB and NSF and ATP5MC3 and ATP5MG and ATP5PD and ATP5PF and ATP5ME) or (ATP5MG and ATP5MC1 and ATP5PF and NSF and ATP5PB and ATP5PD and ATP5ME and ATP5MF) or (ATP5MC1 and ATP5PB and ATP5PD and ATP5MG and NSF and ATP5MF and ATP5PF and ATP5ME) or (ATP5PF and ATP5PB and NSF and ATP5MG and ATP5MC2 and ATP5PD and ATP5MF and ATP5ME)) and ((ATP5F1E and ATP5F1C and ATP5F1A and ATP5F1D and ATP5F1B) or (ATP5F1B and ATP5F1D and ATP5F1C and ATP5F1A and ATP5F1E) or (ATP5F1A and ATP5F1D and ATP5F1C and ATP5F1B and ATP5F1E) or (ATP5F1B and ATP5F1C and ATP5F1D and ATP5F1A and ATP5F1E) or (ATP5F1E and ATP5F1A and ATP5F1D and ATP5F1C and ATP5F1B) or (ATP5F1A and ATP5F1C and ATP5F1D and ATP5F1B and ATP5F1E) or (ATP5F1C and ATP5F1E and ATP5F1D and ATP5F1B and ATP5F1A) or (ATP5F1B and ATP5F1C and ATP5F1A and ATP5F1D and ATP5F1E) or (ATP5F1B and ATP5F1A and ATP5F1D and ATP5F1E and ATP5F1C) or (ATP5F1B and ATP5F1A and ATP5F1D and ATP5F1E and ATP5F1C) or (ATP5F1E and ATP5F1C and ATP5F1D and ATP5F1A and ATP5F1B) or (ATP5F1C and ATP5F1A and ATP5F1D and ATP5F1B and ATP5F1E) or (ATP5F1B and ATP5F1D and ATP5F1A and ATP5F1E and ATP5F1C) or (ATP5F1C and ATP5F1D and ATP5F1A and ATP5F1B and ATP5F1E) or (ATP5F1C and ATP5F1A and ATP5F1D and ATP5F1B and ATP5F1E) or (ATP5F1B and ATP5F1A and ATP5F1D and ATP5F1C and ATP5F1E) or (ATP5F1C and ATP5F1A and ATP5F1D and ATP5F1B and ATP5F1E) or (ATP5F1A and ATP5F1B and ATP5F1D and ATP5F1C and ATP5F1E) or (ATP5F1B and ATP5F1D and ATP5F1C and ATP5F1E and ATP5F1A) or (ATP5F1B and ATP5F1A and ATP5F1D and ATP5F1E and ATP5F1C) or (ATP5F1A and ATP5F1B and ATP5F1D and ATP5F1C and ATP5F1E) or (ATP5F1C and ATP5F1E and ATP5F1D and ATP5F1B and ATP5F1A) or (ATP5F1B and ATP5F1C and ATP5F1D and ATP5F1E and ATP5F1A) or (ATP5F1E and ATP5F1D and ATP5F1C and ATP5F1A and ATP5F1B)) and DMAC2L and ATP5PO and ATP5MGL

7. NADH2 u10mi
   5 H+ [mitochondria] + NADH [mitochondria] + Ubiquinone-10 [mitochondria] → 4 H+ [default] + NAD+ [mitochondria] + Ubiquinol-10 [mitochondria]
   Genes: (MT-ND5 and NDUFV3 and NDUFB2 and NDUFA2 and NDUFB7 and NDUFA11 and NDUFA9 and NDUFA13 and MT-ND4 and NDUFV1 and NDUFB1 and NDUFB6 and NDUFS3 and MT-ND3 and NDUFA10 and TUSC3 and NDUFS7 and NDUFA3 and NDUFS6 and NDUFB3 and NDUFA6 and NDUFS2 and NDUFB9 and NDUFS1 and NDUFA12 and NDUFB4 and NDUFC2 and NDUFA1 and NDUFS8 and NDUFC1 and NDUFS5 and NDUFB10 and MT-ND6 and MT-ND4L and NDUFA7 and NDUFA5 and COXFA4 and NDUFB8 and NDUFB5 and NDUFS4 and MT-ND2 and NDUFA8 and MT-ND1 and NDUFAB1 and NDUFV2) or (MT-ND5 and NDUFAB1 and NDUFA8 and MT-ND2 and NDUFS4 and NDUFA11 and NDUFB8 and COXFA4 and NDUFA5 and NDUFA7 and NDUFB6 and MT-ND6 and NDUFS3 and NDUFB10 and NDUFA10 and NDUFC1 and NDUFS7 and NDUFC2 and NDUFS6 and NDUFB3 and NDUFA12 and NDUFS2 and NDUFB9 and NDUFS1 and NDUFA6 and NDUFB4 and NDUFA3 and NDUFA1 and NDUFS8 and NDUFV3 and NDUFS5 and MT-ND3 and TUSC3 and MT-ND4L and NDUFB1 and NDUFV1 and MT-ND4 and NDUFA13 and NDUFA9 and NDUFB5 and NDUFB7 and NDUFA2 and NDUFB2 and MT-ND1 and NDUFV2) or (MT-ND5 and NDUFAB1 and NDUFB2 and NDUFA2 and MT-ND2 and NDUFA11 and NDUFA9 and NDUFA13 and MT-ND4 and NDUFA5 and NDUFB1 and MT-ND6 and MT-ND3 and NDUFS5 and NDUFC1 and TUSC3 and NDUFA1 and NDUFA3 and NDUFS6 and NDUFB3 and NDUFA12 and NDUFS2 and NDUFB9 and NDUFS1 and NDUFA6 and NDUFB4 and NDUFC2 and NDUFS7 and NDUFS8 and NDUFB6 and NDUFA10 and NDUFB10 and NDUFS3 and MT-ND4L and NDUFA7 and NDUFV1 and COXFA4 and NDUFB8 and NDUFB5 and NDUFS4 and NDUFB7 and NDUFA8 and NDUFV3 and MT-ND1 and NDUFV2) or (NDUFV2 and NDUFV3 and NDUFB2 and NDUFA2 and NDUFB7 and NDUFB5 and NDUFA9 and NDUFA13 and MT-ND4 and NDUFV1 and NDUFB1 and MT-ND6 and TUSC3 and NDUFB10 and NDUFA10 and NDUFB6 and NDUFS7 and NDUFA3 and NDUFS6 and NDUFB3 and NDUFA6 and NDUFS2 and NDUFB9 and NDUFS1 and NDUFA12 and NDUFB4 and NDUFC2 and NDUFA1 and NDUFS8 and NDUFC1 and NDUFS5 and MT-ND3 and NDUFS3 and MT-ND4L and NDUFA7 and NDUFA5 and COXFA4 and NDUFB8 and NDUFA11 and NDUFS4 and MT-ND2 and NDUFA8 and MT-ND1 and NDUFAB1 and MT-ND5) or (MT-ND5 and NDUFAB1 and NDUFA8 and NDUFB7 and NDUFS4 and NDUFA11 and NDUFB8 and COXFA4 and NDUFV1 and NDUFA7 and MT-ND4L and MT-ND6 and MT-ND3 and NDUFS5 and NDUFV3 and TUSC3 and NDUFS7 and NDUFC2 and NDUFS6 and NDUFB3 and NDUFA12 and NDUFS2 and NDUFB9 and NDUFS1 and NDUFA6 and NDUFB4 and NDUFA3 and NDUFA1 and NDUFS8 and NDUFC1 and NDUFA10 and NDUFB10 and NDUFS3 and NDUFB6 and NDUFB1 and NDUFA5 and MT-ND4 and NDUFA13 and NDUFA9 and NDUFB5 and MT-ND2 and NDUFA2 and NDUFB2 and MT-ND1 and NDUFV2) or (NDUFV2 and MT-ND1 and NDUFB2 and NDUFA2 and NDUFB7 and NDUFA11 and NDUFA9 and NDUFA13 and MT-ND4 and NDUFV1 and NDUFB1 and NDUFB6 and TUSC3 and NDUFB10 and NDUFS5 and NDUFC1 and NDUFA1 and NDUFA3 and NDUFS6 and NDUFB3 and NDUFA6 and NDUFS2 and NDUFB9 and NDUFS1 and NDUFA12 and NDUFB4 and NDUFC2 and NDUFS7 and NDUFS8 and NDUFA10 and MT-ND3 and NDUFS3 and MT-ND6 and MT-ND4L and NDUFA7 and NDUFA5 and COXFA4 and NDUFB8 and NDUFB5 and NDUFS4 and MT-ND2 and NDUFA8 and NDUFAB1 and NDUFV3 and MT-ND5) or (NDUFV2 and MT-ND1 and NDUFA8 and MT-ND2 and NDUFS4 and NDUFA11 and NDUFB8 and COXFA4 and NDUFA5 and NDUFA7 and MT-ND4L and TUSC3 and NDUFB10 and NDUFS5 and NDUFV3 and NDUFB6 and NDUFA1 and NDUFC2 and NDUFS6 and NDUFB3 and NDUFA12 and NDUFS2 and NDUFB9 and NDUFS1 and NDUFA6 and NDUFB4 and NDUFA3 and NDUFS7 and NDUFS8 and NDUFC1 and NDUFA10 and MT-ND3 and NDUFS3 and MT-ND6 and NDUFB1 and NDUFV1 and MT-ND4 and NDUFA13 and NDUFA9 and NDUFB5 and NDUFB7 and NDUFA2 and NDUFB2 and NDUFAB1 and MT-ND5) or (NDUFV2 and MT-ND1 and NDUFB2 and NDUFA2 and NDUFB7 and NDUFA11 and NDUFA9 and NDUFA13 and MT-ND4 and NDUFA5 and NDUFB1 and MT-ND6 and NDUFB10 and NDUFS5 and NDUFV3 and NDUFB6 and NDUFS8 and NDUFS7 and NDUFC2 and NDUFB4 and NDUFA12 and NDUFS1 and NDUFB9 and NDUFS2 and NDUFA6 and NDUFB3 and NDUFS6 and NDUFA3 and NDUFA1 and TUSC3 and NDUFC1 and NDUFA10 and MT-ND3 and NDUFS3 and MT-ND4L and NDUFA7 and NDUFV1 and COXFA4 and NDUFB8 and NDUFB5 and NDUFS4 and MT-ND2 and NDUFA8 and NDUFAB1 and MT-ND5 and NDUFB11)

8. CYOR u10mi
   2 Ferricytochrome c [mitochondria] + 2 H+ [mitochondria] + Ubiquinol-10 [mitochondria] → 2 Ferrocytochrome C [mitochondria] + 4 H+ [default] + Ubiquinone-10 [mitochondria]
   Genes: (UQCRQ and UQCRFS1 and UQCR11 and MT-CYB and UQCRC1 and UQCRH and UQCR10 and UQCRC2 and CYC1 and UQCRB) or (UQCRQ and CYC1 and UQCR11 and MT-CYB and UQCRC1 and UQCRH and UQCR10 and UQCRC2 and UQCRFS1 and UQCRB)

9. CYOOm3i
   4 Ferrocytochrome C [mitochondria] + 7.92 H+ [mitochondria] + O2 [mitochondria] → 4 Ferricytochrome c [mitochondria] + 1.96 H2O [mitochondria] + 4 H+ [default] + 0.02 Superoxide anion [mitochondria]
   Genes: COX4I2 and COX7A1 and MT-CO3 and COX5A and COX6C and COX7B and COX7C and COX8C and COX5B and COX8A and COX7A2 and COX4I1 and COX7A2L and MT-CO1 and COX6A2 and MT-CO2 and COX6B2 and COX7B2 and COX6B1 and COX6A1